One subsystem of mutant_pgi (IdunBurgos/SteadierCom-Case-Studies), a genome-scale metabolic model of an organism or community that the file does not name: 57 reactions and 27 genes.
The model file names no subsystems; reactions are grouped by the subsystem or pathway that their identifiers have in BiGG, VMH, KEGG or MetaCyc, so a group may be only a fragment of its pathway.

- Guanine [extracellular space] <=> Guanine [periplasm]. Guanine transport via diffusion (extracellular to periplasm), encoded by tsx. MetaNetX MNXR100465.
- Inosine [extracellular space] <=> Inosine [periplasm]. Inosine transport via diffusion (extracellular to periplasm), encoded by tsx. MetaNetX MNXR100849.
- Coprogen [extracellular space] + H+ [periplasm] => Coprogen [periplasm] + H+ [cytosol]. Coprogen transport via ton system (extracellular), encoded by fhuE and tonB and exbD and exbB. MetaNetX MNXR96875.
- Maltose [extracellular space] => Maltose [periplasm]. MaltoseMaltotriose transport via diffusion (extracellular to periplasm) irreversible, encoded by lamB. Rhea 33173, 33172; MetaNetX MNXR101364.
- Fe(III)dicitrate [extracellular space] + H+ [periplasm] => Fe(III)dicitrate [periplasm] + H+ [cytosol]. Ferric-dicitrate transport via ton system (extracellular), encoded by tonB and exbD and exbB and fecA. MetaNetX MNXR99509.
- Fe-enterobactin [extracellular space] + H+ [periplasm] => Fe-enterobactin [periplasm] + H+ [cytosol]. Fe-enterobactin transport via ton system (extracellular), encoded by fepA and tonB and exbD and exbB. MetaNetX MNXR99549.
- Maltotriose [extracellular space] => Maltotriose [periplasm]. Maltotriose transport via diffusion (extracellular to periplasm) irreversible, encoded by lamB. MetaNetX MNXR101359.
- Maltotetraose [extracellular space] => Maltotetraose [periplasm]. MaltotetraoseMaltotriose transport via diffusion (extracellular to periplasm) irreversible, encoded by lamB. MetaNetX MNXR101361.
- Maltopentaose [extracellular space] => Maltopentaose [periplasm]. MaltopentaoseMaltotriose transport via diffusion (extracellular to periplasm) irreversible, encoded by lamB. MetaNetX MNXR101356.
- Deoxyuridine [extracellular space] <=> Deoxyuridine [periplasm]. Deoxyuridine transport via diffusion (extracellular to periplasm), encoded by tsx. MetaNetX MNXR97819.
- Aerobactin minus Fe3 [periplasm] + H+ [periplasm] => Aerobactin minus Fe3 [extracellular space] + H+ [cytosol]. Aerobactin secretion (to extracellular), no gene assigned. MetaNetX MNXR95929.
- Uridine [extracellular space] <=> Uridine [periplasm]. Uridine transport via diffusion (extracellular to periplasm), encoded by tsx. MetaNetX MNXR105165.
- Dodecanoate (n-C12:0) [extracellular space] => Dodecanoate (n-C12:0) [periplasm]. Fatty acid (dodecanoate) transport via facilitated irreversible diffusion (extracellular to periplasm), encoded by fadL. MetaNetX MNXR97211.
- Tetradecanoate (n-C14:0) [extracellular space] => Tetradecanoate (n-C14:0) [periplasm]. Tetradecanoate transport via facilitated irreversible diffusion (extracellular to periplasm), encoded by fadL. MetaNetX MNXR99092.
- Hexadecanoate (n-C16:0) [extracellular space] => Hexadecanoate (n-C16:0) [periplasm]. Hexadecanoate transport via facilitated irreversible diffusion (extracellular to periplasm), encoded by fadL. Rhea 45257, 45256; MetaNetX MNXR99101.
- Octadecanoate (n-C18:0) [extracellular space] => Octadecanoate (n-C18:0) [periplasm]. Octadecanoate transport via facilitated irreversible diffusion (extracellular to periplasm), encoded by fadL. Rhea 39807, 39808; MetaNetX MNXR99109.
- Octadecenoate (n-C18:1) [extracellular space] => Octadecenoate (n-C18:1) [periplasm]. Octadecenoate (n-C18:1) transport via facilitated irreversible diffusion (extracellular to periplasm), encoded by fadL. Rhea 33658, 33655; MetaNetX MNXR99110.
- Ferrichrome [extracellular space] + H+ [periplasm] => Ferrichrome [periplasm] + H+ [cytosol]. Ferrichrome transport via ton system (extracellular), encoded by tonB and exbD and exbB and fhuA. MetaNetX MNXR99537.
- Aerobactin [extracellular space] + H+ [periplasm] => Aerobactin [periplasm] + H+ [cytosol]. Aerobactin transport via ton system (extracellular), no gene assigned. MetaNetX MNXR95930.
- Adenosine [extracellular space] <=> Adenosine [periplasm]. Adenosine transport via diffusion (extracellular to periplasm), encoded by tsx. MetaNetX MNXR95460.
- Fe(III)hydroxamate [extracellular space] + H+ [periplasm] => Fe(III)hydroxamate [periplasm] + H+ [cytosol]. Fe(III)hydroxamine transport via ton system (extracellular), encoded by tonB and exbD and exbB and fhuA. MetaNetX MNXR99521.
- 1,4-alpha-D-glucan [extracellular space] => 1,4-alpha-D-glucan [periplasm]. 1,4-alpha-D-glucan transport via diffusion (extracellular to periplasm) irreversible (EC 2.4.1.161), encoded by lamB. MetaNetX MNXR94694.
- Deoxyadenosine [extracellular space] <=> Deoxyadenosine [periplasm]. Deoxyadenosine transport via diffusion (extracellular to periplasm), encoded by tsx. MetaNetX MNXR97081.
- Deoxycytidine [extracellular space] <=> Deoxycytidine [periplasm]. Deoxycytidine transport via diffusion (extracellular to periplasm), encoded by tsx. MetaNetX MNXR97208.
- N-Acetylneuraminate [extracellular space] <=> N-Acetylneuraminate [periplasm]. N-acetylneuraminate transport via diffusion (extracellular to periplasm), encoded by nanC or ompF or ompC. Rhea 28994, 28993; MetaNetX MNXR95292.
- Cu+ [cytosol] + H+ [extracellular space] => Cu+ [extracellular space] + H+ [cytosol]. Copper transport out via proton antiport, encoded by cusC and cusB and cusF and cusA. MetaNetX MNXR96953.
- Tetradecenoate (n-C14:1) [extracellular space] => Tetradecenoate (n-C14:1) [periplasm]. Tetradecenoate transport via facilitated irreversible diffusion (extracellular to periplasm), encoded by fadL. MetaNetX MNXR99096.
- Hexadecenoate (n-C16:1) [extracellular space] => Hexadecenoate (n-C16:1) [periplasm]. Hexadecenoate transport via facilitated irreversible diffusion (extracellular to periplasm), encoded by fadL. MetaNetX MNXR99102.
- Maltohexaose [extracellular space] => Maltohexaose [periplasm]. Maltohexaose transport via diffusion (extracellular to periplasm) irreversible, encoded by lamB. MetaNetX MNXR101354.
- Ferric 2,3-dihydroxybenzoylserine [extracellular space] + H+ [periplasm] => Ferric 2,3-dihydroxybenzoylserine [periplasm] + H+ [cytosol]. Ferric 2,3-dihydroxybenzoylserine transport via ton system (extracellular), encoded by (tonB and exbD and exbB and fiu) or (tonB and exbD and exbB and cirA). MetaNetX MNXR99512.
- Generic ferrioxamine-Fe-III [extracellular space] + H+ [periplasm] => Generic ferrioxamine-Fe-III [periplasm] + H+ [cytosol]. Ferroxamine transport via ton system (extracellular), encoded by fhuA and tonB and exbD and exbB. MetaNetX MNXR143102.
- D-Glucose [extracellular space] <=> D-Glucose [periplasm]. Glucose transport via diffusion (extracellular to periplasm), encoded by phoE or ompF or ompN or ompC. MetaNetX MNXR100188.
- Chloramphenicol [periplasm] + H+ [periplasm] => Chloramphenicol [extracellular space] + H+ [cytosol]. Chloramphenicol transport via TolC system, encoded by (acrA and tolC and acrD) or (acrA and tolC and acrB). MetaNetX MNXR96809.
- Fusidic acid [periplasm] + H+ [periplasm] => Fusidic acid [extracellular space] + H+ [cytosol]. Fusidic acid transport via TolC system, encoded by (acrA and tolC and acrB) or (acrA and tolC and acrD). MetaNetX MNXR99718.
- H+ [periplasm] + Minocycline [periplasm] => H+ [cytosol] + Minocycline [extracellular space]. Minocycline transport via TolC system, encoded by (acrA and tolC and acrD) or (acrA and tolC and acrB). MetaNetX MNXR101583.
- Doxorubicin [periplasm] + H+ [periplasm] => Doxorubicin [extracellular space] + H+ [cytosol]. Doxorubicin transport via TolC system, encoded by (acrA and tolC and acrB) or (acrA and tolC and acrD). MetaNetX MNXR97761.
- H+ [periplasm] + Tetracycline [periplasm] => H+ [cytosol] + Tetracycline [extracellular space]. Tetracycline transport via TolC system, encoded by (acrA and tolC and acrD) or (acrA and tolC and acrB). MetaNetX MNXR104977.
- 2,3-Dihydroxypropane-1-sulfonate [extracellular space] <=> 2,3-Dihydroxypropane-1-sulfonate [periplasm]. 2,3-dihydroxypropane 1-sulfonate transport via diffusion, encoded by ompL.
- FMN [periplasm] <=> FMN [extracellular space]. FMN transport, outer membrane, encoded by ompF or phoE or ompC or ompN.
- FAD [periplasm] <=> FAD [extracellular space]. FAD transport, outer membrane, encoded by phoE or ompC or ompN or ompF.
- 2 Deoxy D glucose [extracellular space] <=> 2 Deoxy D glucose [periplasm]. 2-Deoxy-D-glucose transport via diffusion (extracellular), encoded by ompN or phoE or ompC or ompF.
- Sulphoquinovose [extracellular space] <=> Sulphoquinovose [periplasm]. Sulphoquinovose transport via diffusion, encoded by ompL.
- Cob(I)alamin [extracellular space] + H+ [periplasm] => Cob(I)alamin [periplasm] + H+ [cytosol]. Cob(1)alamin transport via ton system (extermal), encoded by tonB and exbD and exbB and btuB. MetaNetX MNXR96472.
- Cobinamide [extracellular space] + H+ [periplasm] => Cobinamide [periplasm] + H+ [cytosol]. Cobinamide transport via ton system (extermal), encoded by tonB and exbD and exbB and btuB. MetaNetX MNXR96468.
- 1-O-methyl-Beta-D-glucuronate [extracellular space] <=> 1-O-methyl-Beta-D-glucuronate [periplasm]. 1-O-methyl-Beta-D-glucuronate via diffusion (extracellular), encoded by ompN or phoE or ompC or ompF.
- (2R,4S)-2-methyl-2,3,3,4-tetrahydroxytetrahydrofuran [extracellular space] <=> (2R,4S)-2-methyl-2,3,3,4-tetrahydroxytetrahydrofuran [periplasm]. Ai2 transport, outer membrane, encoded by ompC or ompF or phoE or ompN.
- Cesium ion [extracellular space] <=> Cesium ion [periplasm]. Cesium transport via diffusion, encoded by ompF or ompC or phoE or ompN.
- Adenosylcobalamin [extracellular space] + H+ [periplasm] => Adenosylcobalamin [periplasm] + H+ [cytosol]. Adenosylcobalimin transport via ton system (extermal), encoded by tonB and exbD and exbB and btuB. MetaNetX MNXR95472.
- Methylphosphonic acid [extracellular space] <=> Methylphosphonic acid [periplasm]. Methylphosphonic acid transport via diffusion (extracellular to periplasm), encoded by ompF or phoE or ompC or ompN.
- 4-aminobenzoyl-glutamate [extracellular space] <=> 4-aminobenzoyl-glutamate [periplasm]. P-aminobenzoyl glutamate transport via diffusion (extracellular to periplasm), encoded by phoE or ompN or ompC or ompF.
- Rifampin [extracellular space] <=> Rifampin [periplasm]. Rifampin transport via diffusion (extracellular to periplasm), spontaneous (no gene). Rhea 35234, 35231; MetaNetX MNXR104014.
- H+ [periplasm] + Rifampin [periplasm] => H+ [cytosol] + Rifampin [extracellular space]. Rifampin transport via TolC system, encoded by (acrA and tolC and acrB) or (acrA and tolC and acrD). MetaNetX MNXR104015.
- H+ [periplasm] + Novobiocin [periplasm] => H+ [cytosol] + Novobiocin [extracellular space]. Novobiocin transport via TolC system, encoded by (acrA and tolC and acrD) or (acrA and tolC and acrB). MetaNetX MNXR102009.
- Novobiocin [extracellular space] <=> Novobiocin [periplasm]. Novobiocin transport via diffusion (extracellular to periplasm), spontaneous (no gene). Rhea 35178, 35176; MetaNetX MNXR102008.
Boundary reactions, periplasm, leaves the system: Protoheme.
Boundary reactions, extracellular space, leaves the system: Myo-Inositol hexakisphosphate.
Boundary reactions, extracellular space, both ways: Methane.

Genes: tsx, fhuE, tonB, exbD, exbB, lamB, fecA, fepA, fadL, fhuA, nanC, ompF, ompC, cusC, cusB, cusF, cusA, fiu, cirA, phoE, ompN, acrA, tolC, acrD, acrB, ompL, btuB

Subsystem: Transport, Outer Membrane